One subsystem of AGORA2 Staphylococcus aureus subsp aureus ATCC BAA 39, a genome-scale metabolic model of Staphylococcus aureus subsp aureus ATCC BAA 39, version 2.01: 3 reactions and 4 genes.

1. prephenate dehydrogenase, EC 1.3.1.12
   NAD+ + Prephenate => 3-(4-hydroxyphenyl)pyruvate + CO2 + NADH  (cytosol)
   Genes: 862516.3.1932_15.peg

2. Tyrosine Transaminase, EC 2.6.1.1, 2.6.1.5, 2.6.1.57, 2.6.1.9
   2-Oxoglutarate + L-tyrosine <=> 3-(4-hydroxyphenyl)pyruvate + L-glutamate  (cytosol)
   Genes: 862516.3.1497_21.peg or 862516.3.2558_17.peg

3. PrephenateNADP+ oxidoreductase(decarboxylating), EC 1.3.1.13
   NADP+ + Prephenate => 3-(4-hydroxyphenyl)pyruvate + CO2 + NADPH  (cytosol)
   Genes: HMPREF0783_RS13520

Genes: 862516.3.1932_15.peg, HMPREF0783_RS13520, 862516.3.1497_21.peg, 862516.3.2558_17.peg

Subsystem: Tyrosine metabolism